Pentose phosphate pathway in an organism or community that the file does not name
Subsystem of Saccharomyces (27410/group-assignment-2021-Group-69420-lycopene-production-in-S.cerevisiae), a genome-scale metabolic model of an organism or community that the file does not name. It holds 11 reactions and 17 genes.
The model file names no subsystems; reactions are grouped by the subsystem or pathway that their identifiers have in BiGG, VMH, KEGG or MetaCyc, so a group may be only a fragment of its pathway.

1. Glucose 6-phosphate dehydrogenase (G6PDH2r), EC 1.1.1.49
   D-Glucose 6-phosphate + NADP+ ⇌ 6-phospho-D-glucono-1,5-lactone + H+ + NADPH  (cytosol)
   Genes: NP_014158.1

2. 6-phosphogluconolactonase (PGL), EC 3.1.1.31
   6-phospho-D-glucono-1,5-lactone + H2O → 6-Phospho-D-gluconate + H+  (cytosol)
   Genes: NP_009999.2 or NP_011764.3 or NP_012033.2 or NP_014432.3

3. Phosphogluconate dehydrogenase (GND), EC 1.1.1.44
   6-Phospho-D-gluconate + NADP+ → CO2 + NADPH + D-Ribulose 5-phosphate  (cytosol)
   Genes: NP_011772.3 or NP_012053.3

4. Ribulose 5-phosphate 3-epimerase (RPE), EC 5.1.3.1
   D-Ribulose 5-phosphate ⇌ D-Xylulose 5-phosphate  (cytosol)
   Genes: NP_012414.1

5. Transketolase (TKT1), EC 2.2.1.1
   Alpha-D-Ribose 5-phosphate + D-Xylulose 5-phosphate ⇌ Glyceraldehyde 3-phosphate + Sedoheptulose 7-phosphate  (cytosol)
   Genes: NP_009675.3 or NP_015399.1

6. Transaldolase (TALA), EC 2.2.1.2
   Glyceraldehyde 3-phosphate + Sedoheptulose 7-phosphate ⇌ D-Erythrose 4-phosphate + D-Fructose 6-phosphate  (cytosol)
   Genes: NP_011557.1 or NP_013458.1

7. Sedoheptulose 1,7-bisphosphate D-glyceraldehyde-3-phosphate-lyase (FBA3), EC 4.1.2.13
   Sedoheptulose 1,7-bisphosphate ⇌ Dihydroxyacetone phosphate + D-Erythrose 4-phosphate  (cytosol)
   Genes: NP_012863.1

8. Transketolase (TKT2), EC 2.2.1.1
   D-Erythrose 4-phosphate + D-Xylulose 5-phosphate ⇌ D-Fructose 6-phosphate + Glyceraldehyde 3-phosphate  (cytosol)
   Genes: NP_009675.3 or NP_015399.1

9. Phosphofructokinase (s7p) (PFK_3), EC 2.7.1.11
   ATP + Sedoheptulose 7-phosphate → ADP + H+ + Sedoheptulose 1,7-bisphosphate  (cytosol)
   Genes: NP_011756.1 and NP_013932.1

10. Ribose-5-phosphate isomerase (RPI), EC 5.3.1.6
   Alpha-D-Ribose 5-phosphate ⇌ D-Ribulose 5-phosphate  (cytosol)
   Genes: NP_014738.1

11. Glucose 6 phosphate isomerase (G6PI), EC 5.3.1.9
   D-Glucose 6-phosphate ⇌ Beta D glucose 6 phosphate  (cytosol)
   Genes: NP_009755.1